One subsystem of filtered-Reactions.tbl (DriesClose/Validation-PaRMMoSaHN), a genome-scale metabolic model of an organism or community that the file does not name: 6 reactions and 8 genes.

1. L-serine hydro-lyase (adding indole; L-tryptophan-forming), EC 4.2.1.20
   L-Serine + indol → H2O + L-Tryptophan  (cytosol)
   Genes: KDHFCO_05460 and KDHFCO_05465
   KEGG R00674; MetaNetX MNXR104946

2. chorismate pyruvate-lyase (amino-accepting; anthranilate-forming), EC 4.1.3.27
   NH3 + Chorismate → H2O + H+ + Pyruvate + Anthranilate  (cytosol)
   Genes: KDHFCO_05410 and KDHFCO_06030
   KEGG R00985; MetaNetX MNXR95844

3. N-(5-Phospho-D-ribosyl)anthranilate:pyrophosphate phosphoribosyl-transferase, EC 2.4.2.18
   PRPP + Anthranilate → PPi + H+ + N-5-phosphoribosyl-anthranilate  (cytosol)
   Genes: KDHFCO_05415 or KDHFCO_05420
   KEGG R01073; MetaNetX MNXR95842

4. N-(5-Phospho-beta-D-ribosyl)anthranilate ketol-isomerase, EC 5.3.1.24
   N-5-phosphoribosyl-anthranilate ⇌ 1-(2-carboxyphenylamino)-1-deoxyribulose 5-phosphate  (cytosol)
   Genes: KDHFCO_06760
   KEGG R03509; MetaNetX MNXR103156

5. 1-(2-Carboxyphenylamino)-1-deoxy-D-ribulose-5-phosphate carboxy-lyase(cyclizing), EC 4.1.1.48
   H+ + 1-(2-carboxyphenylamino)-1-deoxyribulose 5-phosphate → H2O + CO2 + Indoleglycerol phosphate  (cytosol)
   Genes: KDHFCO_05445
   KEGG R03508; MetaNetX MNXR100814

6. Chorismate pyruvate-lyase (amino-accepting), EC 4.1.3.27
   L-Glutamine + Chorismate → H+ + Pyruvate + L-Glutamate + Anthranilate  (cytosol)
   Genes: KDHFCO_05410 and KDHFCO_06030
   KEGG R00986; MetaNetX MNXR95843

Genes: KDHFCO_05460, KDHFCO_05465, KDHFCO_05410, KDHFCO_06030, KDHFCO_05415, KDHFCO_05420, KDHFCO_05445, KDHFCO_06760

Subsystem: L-tryptophan biosynthesis